A KEGG organism pathway
Organism: Helicobacter pylori Cuz20 (Prokaryotes > Bacteria > Campylobacterota > Helicobacter)
Genes are placed on KEGG's reference pathway by orthology. The organism may not use every step.

## Interactions and regulation (reference wiring, genes placed by orthology)
* Key: -> activation, -| inhibition, => induced expression, =| repressed expression, --- binding, -+- dissociation, ..> indirect effect, -/- lost interaction, ... state change.
* beta-Lactam antibiotics -| HPCU_03260 [mrcA]; HPCU_08015 [mrdA]; HPCU_07970 [ftsI]; HPCU_03315 [acrA]

## Genes
* HPCU_03315: membrane fusion protein of the hefABC efflux system HefB [K03585]
* HPCU_03260: penicillin-binding protein 1A [K05366; EC 2.4.99.28, 3.4.16.4]
* HPCU_08015: penicillin-binding protein 2 [K05515; EC 3.4.16.4]
* HPCU_07970: cell division protein [K03587; EC 3.4.16.4]

The pathway described above: beta-Lactam resistance - Helicobacter pylori Cuz20
KEGG pathway hpu01501
Class: Human Diseases > Drug resistance: antimicrobial

The beta-lactam antibiotics are the most widely used group of antibiotics, which exert their effect by interfering with the structural crosslinking of peptidoglycans in bacterial cell walls. Over the past decades, a rapid increase in the number of beta-lactam-resistant clinical isolates is observed. Bacterial resistance to beta-lactam antibiotics can be achieved by any of the following strategies: producing inactivating enzymes called beta-lactamases, altering the beta-lactam targets of penicillin-binding proteins (PBPs), reducing transport of beta-lactams into the periplasmic space via changes in porins, and using the mechanisms for exclusion of beta-lactams by way of efflux pumps. Resistance may result from intrinsic properties of organisms, through gene mutations, and through plasmid- and transposon-specified genes.
